Lipids in an organism or community that the file does not name
Subsystem of lane122s000603_bin.3.o (franciscozorrilla/soil_auxo), a genome-scale metabolic model of an organism or community that the file does not name. It holds 12 reactions and 7 genes.
The model file names no subsystems; reactions are grouped by the subsystem or pathway that their identifiers have in BiGG, VMH, KEGG or MetaCyc, so a group may be only a fragment of its pathway.

1. Acetyl CoA C acyltransferase  decanoyl CoA, EC 2.3.1.16
   Acetyl-CoA + Decanoyl CoA <=> 3-Oxododecanoyl-CoA + Coenzyme A  (cytosol)
   Genes: k141_364626_flag_1_multi_3_0000_len_4549_8
   Rhea 31183, 31184; KEGG R04742; MetaNetX MNXR95200

2. Acetyl CoA C acyltransferase  dodecanoyl CoA
   Acetyl-CoA + Dodecanoyl CoA n C120CoA <=> 3-Oxotetradecanoyl-CoA + Coenzyme A  (cytosol)
   Genes: k141_364626_flag_1_multi_3_0000_len_4549_8
   MetaNetX MNXR95202

3. Acyl CoA dehydrogenase  2 methylbutnoyl CoA, EC 1.3.99.2
   2 2-Methylbutanoyl-CoA + O2 => 2 Trans-2-Methylbut-2-enoyl-CoA + 2 H2O  (cytosol)
   Genes: k141_94536_flag_1_multi_2_0000_len_1678_1
   MetaNetX MNXR95309

4. Acyl CoA dehydrogenase  decanoyl CoA, EC 1.3.99.3
   Decanoyl CoA + Nicotinamide adenine dinucleotide <=> Trans-Dec-2-enoyl-CoA + H+ + Nicotinamide adenine dinucleotide - reduced  (cytosol)
   Genes: k141_102489_flag_1_multi_2_0000_len_4522_6 or k141_364626_flag_1_multi_3_0000_len_4549_1
   MetaNetX MNXR95312

5. Acyl CoA dehydrogenase  dodecanoyl CoA
   Dodecanoyl CoA n C120CoA + Nicotinamide adenine dinucleotide <=> H+ + Nicotinamide adenine dinucleotide - reduced + Trans Dodec 2 enoyl CoA  (cytosol)
   Genes: k141_102489_flag_1_multi_2_0000_len_4522_6 or k141_364626_flag_1_multi_3_0000_len_4549_1
   MetaNetX MNXR95314

6. 3 hydroxyacyl CoA dehydratase  3 hydroxydodecanoyl CoA, EC 4.2.1.17, 4.2.1.74
   (S)-3-Hydroxydodecanoyl-CoA <=> H2O + Trans Dodec 2 enoyl CoA  (cytosol)
   Genes: k141_196324_flag_1_multi_2_0000_len_1644_3
   Rhea 31075, 31076; KEGG R04170; MetaNetX MNXR97890

7. Acyl-CoA dehydrogenase (hexadecanoyl-CoA)
   Nicotinamide adenine dinucleotide + Palmitoyl-CoA (n-C16:0CoA) <=> H+ + Trans-Hexadec-2-enoyl-CoA + Nicotinamide adenine dinucleotide - reduced  (cytosol)
   Genes: k141_102489_flag_1_multi_2_0000_len_4522_6 or k141_364626_flag_1_multi_3_0000_len_4549_1
   Rhea 46072, 46073; MetaNetX MNXR95316

8. Enoyl CoA hydratase  bacterial, EC 4.2.1.17
   2-Methylprop-2-enoyl-CoA + H2O + H+ <=> S 3 Hydroxyisobutyryl CoA C25H38N7O18P3S  (cytosol)
   Genes: k141_196324_flag_1_multi_2_0000_len_1644_3
   Rhea 31175, 31176; KEGG R04224; MetaNetX MNXR138263

9. 3 hydroxyacyl CoA dehydrogenase  acetoacetyl CoA, EC 1.1.1.35
   Acetoacetyl-CoA + H+ + Nicotinamide adenine dinucleotide - reduced <=> S 3 Hydroxybutyryl CoA + Nicotinamide adenine dinucleotide  (cytosol)
   Rhea 30799, 30800; KEGG R01975; MetaNetX MNXR100541

10. 3 hydroxyacyl CoA dehydratase  3 hydroxybutanoyl CoA, EC 4.2.1.150, 4.2.1.17, 4.2.1.55
   S 3 Hydroxybutyryl CoA <=> Crotonoyl-CoA + H2O  (cytosol)
   Genes: k141_196324_flag_1_multi_2_0000_len_1644_3
   Rhea 26558, 26559; KEGG R03026; MetaNetX MNXR97883

11. 3 hydroxyacyl CoA dehydrogenase
   3-Hydroxy-2-methylpropanoate + Nicotinamide adenine dinucleotide => H+ + S Methylmalonate semialdehyde + Nicotinamide adenine dinucleotide - reduced  (cytosol)
   MetaNetX MNXR100553

12. B-ketoacyl synthetase (n-C14:0), EC 2.3.1.41
   Acetyl-CoA + 17 H+ + 6 Malonyl CoA + 12 Nicotinamide adenine dinucleotide phosphate - reduced => 6 CO2 + 7 Coenzyme A + 5 H2O + 12 Nicotinamide adenine dinucleotide phosphate + Tetradecanoate (n-C14:0)  (cytosol)
   Genes: k141_364202_flag_1_multi_1_0000_len_2350_3 and k141_3657_flag_1_multi_2_0000_len_4080_6
   MetaNetX MNXR100917

Genes: k141_364626_flag_1_multi_3_0000_len_4549_8, k141_94536_flag_1_multi_2_0000_len_1678_1, k141_102489_flag_1_multi_2_0000_len_4522_6, k141_364626_flag_1_multi_3_0000_len_4549_1, k141_196324_flag_1_multi_2_0000_len_1644_3, k141_364202_flag_1_multi_1_0000_len_2350_3, k141_3657_flag_1_multi_2_0000_len_4080_6